One subsystem of AGORA2 Bacillus mycoides VDM022, a genome-scale metabolic model of Bacillus mycoides VDM022, version 2.01: 5 reactions and 10 genes.

1. Dimethylallyltranstransferase, EC 2.5.1.1
   Dimethylallyl diphosphate + Isopentenyl diphosphate => Geranyl diphosphate + Diphosphate  (cytosol)
   Genes: unknown genes and IKM_RS06860 and unknown gene

2. Geranyltranstransferase, EC 2.5.1.10
   Geranyl diphosphate + Isopentenyl diphosphate => Farnesyl diphosphate + Diphosphate  (cytosol)
   Genes: unknown genes and IKM_RS06860 and unknown gene) or IKM_RS06860

3. Farnesyltranstransferase, EC 2.5.1.29
   Farnesyl diphosphate + Isopentenyl diphosphate => 2-trans,6-trans,10-trans-geranylgeranyl diphosphate(3-) + Diphosphate  (cytosol)
   Genes: (IKM_RS19225 or WP_002011823.1) or IKM_RS19235

4. Farnesyltranstransferase (Trans, Trans, Cis-Geranylgeranyl Diphosphate-Generating), EC 2.5.1.-
   Farnesyl diphosphate + Isopentenyl diphosphate => Diphosphate + trans,trans,cis-Geranylgeranyl diphosphate  (cytosol)
   Genes: IKM_RS08670

5. Squalene epoxidase (nad[c])
   H+ + NADH + O2 + squalene => (S)-2,3-epoxysqualene + H2O + NAD+  (cytosol)
   Genes: WP_002188090.1 or WP_002089287.1 or WP_002184452.1 or WP_002184952.1 or WP_002126378.1

Genes: IKM_RS06860, IKM_RS19225, WP_002011823.1, IKM_RS19235, IKM_RS08670, WP_002188090.1, WP_002089287.1, WP_002184452.1, WP_002184952.1, WP_002126378.1

Subsystem: Cholesterol metabolism